Pathway: Metabolic pathways - Methylomonas sp. LL1 (part 4 of 6)
KEGG pathway mell01100
Organism: Methylomonas sp. LL1 (Prokaryotes > Bacteria > other Gammaproteobacteria > Methylomonas)
The steps and any description are KEGG's general ones. This genome's genes are matched to them by orthology.

C5 isoprenoid biosynthesis, non-mevalonate pathway (module M00096, partly present)
(3) 2-C-Methyl-D-erythritol 4-phosphate <=> 4-(Cytidine 5'-diphospho)-2-C-methyl-D-erythritol. 2-C-Methyl-D-erythritol 4-phosphate + CTP <=> 4-(Cytidine 5'-diphospho)-2-C-methyl-D-erythritol + Diphosphate (R05633, EC 2.7.7.60). Catalysed by 2-C-methyl-D-erythritol 4-phosphate cytidylyltransferase: ispD (IVG45_11495).
(4) 4-(Cytidine 5'-diphospho)-2-C-methyl-D-erythritol <=> 2-Phospho-4-(cytidine 5'-diphospho)-2-C-methyl-D-erythritol. 4-(Cytidine 5'-diphospho)-2-C-methyl-D-erythritol + ATP <=> 2-Phospho-4-(cytidine 5'-diphospho)-2-C-methyl-D-erythritol + ADP (R05634, EC 2.7.1.148). Catalysed by 4-diphosphocytidyl-2-C-methyl-D-erythritol kinase: ispE (IVG45_19815).
(5) 2-Phospho-4-(cytidine 5'-diphospho)-2-C-methyl-D-erythritol <=> 2-C-Methyl-D-erythritol 2,4-cyclodiphosphate. 2-Phospho-4-(cytidine 5'-diphospho)-2-C-methyl-D-erythritol <=> 2-C-Methyl-D-erythritol 2,4-cyclodiphosphate + CMP (R05637, EC 4.6.1.12). Catalysed by 2-C-methyl-D-erythritol 2,4-cyclodiphosphate synthase: ispF (IVG45_11500).
(6) 2-C-Methyl-D-erythritol 2,4-cyclodiphosphate <=> 1-Hydroxy-2-methyl-2-butenyl 4-diphosphate. 2-C-Methyl-D-erythritol 2,4-cyclodiphosphate + 2 Reduced ferredoxin <=> 1-Hydroxy-2-methyl-2-butenyl 4-diphosphate + H2O + 2 Oxidized ferredoxin (R08689, EC 1.17.7.1). Catalysed by (E)-4-hydroxy-3-methylbut-2-enyl-diphosphate synthase: ispG (IVG45_05960). Alternatively: 1-Hydroxy-2-methyl-2-butenyl 4-diphosphate + H2O + Oxidized flavodoxin <=> 2-C-Methyl-D-erythritol 2,4-cyclodiphosphate + Reduced flavodoxin (R10859, EC 1.17.7.3). Catalysed by (E)-4-hydroxy-3-methylbut-2-enyl-diphosphate synthase: ispG.
(7) 1-Hydroxy-2-methyl-2-butenyl 4-diphosphate <=> Isopentenyl diphosphate. 1-Hydroxy-2-methyl-2-butenyl 4-diphosphate + 2 Reduced ferredoxin + 2 H+ <=> Isopentenyl diphosphate + 2 Oxidized ferredoxin + H2O (R05884, EC 1.17.7.4). Catalysed by 4-hydroxy-3-methylbut-2-en-1-yl diphosphate reductase: ispH (IVG45_04615).
(8) Isopentenyl diphosphate <=> Dimethylallyl diphosphate. Reaction R01123. No gene is listed for this step.

Pimeloyl-ACP biosynthesis, BioC-BioH pathway, malonyl-ACP => pimeloyl-ACP (module M00572, partly present)
(1) Malonyl-[acyl-carrier protein] <=> Malonyl-[acp] methyl ester. S-Adenosyl-L-methionine + Malonyl-[acyl-carrier protein] <=> S-Adenosyl-L-homocysteine + Malonyl-[acp] methyl ester (R09543, EC 2.1.1.197). Catalysed by malonyl-CoA O-methyltransferase: bioC (IVG45_10585).
(2) Malonyl-[acp] methyl ester <=> 3-Ketoglutaryl-[acp] methyl ester. Malonyl-[acp] methyl ester + Malonyl-[acyl-carrier protein] <=> 3-Ketoglutaryl-[acp] methyl ester + CO2 + Acyl-carrier protein (R10115, EC 2.3.1.179, 2.3.1.41). Catalysed by 3-oxoacyl-[acyl-carrier-protein] synthase I: fabB, IVG45_15145, IVG45_19185; 3-oxoacyl-[acyl-carrier-protein] synthase II: IVG45_15160, fabF.
(3) 3-Ketoglutaryl-[acp] methyl ester <=> 3-Hydroxyglutaryl-[acp] methyl ester. 3-Ketoglutaryl-[acp] methyl ester + NADPH + H+ <=> 3-Hydroxyglutaryl-[acp] methyl ester + NADP+ (R10116, EC 1.1.1.100). Catalysed by 3-oxoacyl-[acyl-carrier protein] reductase: fabG.
(4) 3-Hydroxyglutaryl-[acp] methyl ester <=> Enoylglutaryl-[acp] methyl ester. 3-Hydroxyglutaryl-[acp] methyl ester <=> Enoylglutaryl-[acp] methyl ester + H2O (R10117, EC 4.2.1.59). Catalysed by 3-hydroxyacyl-[acyl-carrier-protein] dehydratase: fabZ.
(5) Enoylglutaryl-[acp] methyl ester <=> Glutaryl-[acp] methyl ester. Reaction R10118. No gene is listed for this step.
(6) Glutaryl-[acp] methyl ester <=> 3-Ketopimeloyl-[acp] methyl ester. Glutaryl-[acp] methyl ester + Malonyl-[acyl-carrier protein] <=> 3-Ketopimeloyl-[acp] methyl ester + CO2 + Acyl-carrier protein (R10119, EC 2.3.1.179, 2.3.1.41). Catalysed by 3-oxoacyl-[acyl-carrier-protein] synthase I: fabB, IVG45_15145, IVG45_19185; 3-oxoacyl-[acyl-carrier-protein] synthase II: IVG45_15160, fabF.
(7) 3-Ketopimeloyl-[acp] methyl ester <=> 3-Hydroxypimeloyl-[acp] methyl ester. 3-Ketopimeloyl-[acp] methyl ester + NADPH + H+ <=> 3-Hydroxypimeloyl-[acp] methyl ester + NADP+ (R10120, EC 1.1.1.100). Catalysed by 3-oxoacyl-[acyl-carrier protein] reductase: fabG.
(8) 3-Hydroxypimeloyl-[acp] methyl ester <=> Enoylpimeloyl-[acp] methyl ester. 3-Hydroxypimeloyl-[acp] methyl ester <=> Enoylpimeloyl-[acp] methyl ester + H2O (R10121, EC 4.2.1.59). Catalysed by 3-hydroxyacyl-[acyl-carrier-protein] dehydratase: fabZ.
(9) Enoylpimeloyl-[acp] methyl ester <=> Pimeloyl-[acyl-carrier protein] methyl ester. Reaction R10122. No gene is listed for this step.
(10) Pimeloyl-[acyl-carrier protein] methyl ester <=> Pimeloyl-[acyl-carrier protein]. Pimeloyl-[acyl-carrier protein] methyl ester + H2O <=> Pimeloyl-[acyl-carrier protein] + Methanol (R09725, EC 3.1.1.85). Catalysed by pimeloyl-[acyl-carrier protein] methyl ester esterase: bioH (IVG45_10590).

Cobalamin biosynthesis, aerobic, uroporphyrinogen III => precorrin 2 => cobyrinate a,c-diamide (module M00925, partly present)
(1) Uroporphyrinogen III <=> Precorrin 2. Reaction R03194 (cobA, IVG45_18510), as in step 1 of module M00924.
(2) Precorrin 2 <=> Precorrin 3A. S-Adenosyl-L-methionine + Precorrin 2 <=> S-Adenosyl-L-homocysteine + Precorrin 3A + H+ (R03948, EC 2.1.1.130). Catalysed by precorrin-2/cobalt-factor-2 C20-methyltransferase: cobI.
(3) Precorrin 3A <=> Precorrin 3B. Reaction R05217. No gene is listed for this step.
(4) Precorrin 3B <=> Precorrin 4. S-Adenosyl-L-methionine + Precorrin 3B <=> S-Adenosyl-L-homocysteine + Precorrin 4 (R05180, EC 2.1.1.131). Catalysed by precorrin-3B C17-methyltransferase / cobalt-factor III methyltransferase: cobJ.
(5) Precorrin 4 <=> Precorrin 5. S-Adenosyl-L-methionine + Precorrin 4 <=> S-Adenosyl-L-homocysteine + Precorrin 5 (R05181, EC 2.1.1.133). Catalysed by precorrin-4/cobalt-precorrin-4 C11-methyltransferase: cobM.
(6) Precorrin 5 <=> Precorrin 6X. Reaction R05219. No gene is listed for this step.
(7) Precorrin 6X <=> Precorrin 6Y. Reaction R05150. No gene is listed for this step.
(8) Precorrin 6Y <=> Precorrin 8X. 2 S-Adenosyl-L-methionine + Precorrin 6Y <=> 2 S-Adenosyl-L-homocysteine + Precorrin 8X + CO2 (R05149, EC 2.1.1.132). Catalysed by precorrin-6B C5,15-methyltransferase / cobalt-precorrin-6B C5,C15-methyltransferase: cbiE.
(9) Precorrin 8X <=> Hydrogenobyrinate (R05177, EC 5.4.99.61). Catalysed by precorrin-8X/cobalt-precorrin-8 methylmutase: IVG45_00350.
(10) Hydrogenobyrinate <=> Hydrogenobyrinate a,c diamide. Hydrogenobyrinate + 2 L-Glutamine + 2 ATP + 2 H2O <=> Hydrogenobyrinate a,c diamide + 2 Orthophosphate + 2 L-Glutamate + 2 ADP (R05224, EC 6.3.5.9). Catalysed by cobyrinic acid a,c-diamide synthase: IVG45_09240.
(11) Hydrogenobyrinate a,c diamide <=> Cob(II)yrinate a,c diamide. Hydrogenobyrinate a,c diamide + Cobalt ion + ATP + H2O <=> Cob(II)yrinate a,c diamide + Orthophosphate + ADP + H+ (R05227, EC 6.6.1.2). Catalysed by cobaltochelatase CobS: IVG45_03395, IVG45_12410.

De novo pyrimidine biosynthesis, glutamine (+ PRPP) => UMP (module M00051, partly present)
(1) L-Glutamine <=> Carbamoyl phosphate. 2 ATP + L-Glutamine + HCO3- + H2O <=> 2 ADP + Orthophosphate + L-Glutamate + Carbamoyl phosphate (R00575, EC 6.3.5.5). Catalysed by carbamoyl-phosphate synthase large subunit: carB (IVG45_00595), IVG45_20345; carbamoyl-phosphate synthase small subunit: carA (IVG45_00590).
(2) Carbamoyl phosphate <=> N-Carbamoyl-L-aspartate. Carbamoyl phosphate + L-Aspartate <=> Orthophosphate + N-Carbamoyl-L-aspartate (R01397, EC 2.1.3.2). Catalysed by aspartate carbamoyltransferase catalytic subunit: IVG45_15645.
(3) N-Carbamoyl-L-aspartate <=> (S)-Dihydroorotate. (S)-Dihydroorotate + H2O <=> N-Carbamoyl-L-aspartate (R01993, EC 3.5.2.3). Catalysed by dihydroorotase: pyrC (IVG45_12550), IVG45_15640.
(4) (S)-Dihydroorotate <=> Orotate. (S)-Dihydroorotate + Fumarate <=> Orotate + Succinate (R01867, EC 1.3.98.1). Catalysed by dihydroorotate dehydrogenase (fumarate): IVG45_04850. Alternatively: (S)-Dihydroorotate + Quinone <=> Orotate + Hydroquinone (R01868, EC 1.3.5.2). Catalysed by dihydroorotate dehydrogenase: IVG45_20160.
(5) Orotate + 5-Phospho-alpha-D-ribose 1-diphosphate <=> Orotidine 5'-phosphate. Orotidine 5'-phosphate + Diphosphate <=> Orotate + 5-Phospho-alpha-D-ribose 1-diphosphate (R01870, EC 2.4.2.10). Catalysed by orotate phosphoribosyltransferase: pyrE (IVG45_16560).
(6) Orotidine 5'-phosphate <=> UMP. Orotidine 5'-phosphate <=> UMP + CO2 (R00965, EC 4.1.1.23). Catalysed by orotidine-5'-phosphate decarboxylase: pyrF (IVG45_18150).

Photorespiration (module M00532, partly present)
(1) D-Ribulose 1,5-bisphosphate <=> 2-Phosphoglycolate + 3-Phospho-D-glycerate. Reaction R03140. No gene is listed for this step.
(2) 2-Phosphoglycolate <=> Glycolate. 2-Phosphoglycolate + H2O <=> Glycolate + Orthophosphate (R01334, EC 3.1.3.18). Catalysed by phosphoglycolate phosphatase: IVG45_09050.
(3) Glycolate + Oxygen <=> Glyoxylate + Hydrogen peroxide (R00475, EC 1.1.3.15). Catalysed by glycolate dehydrogenase iron-sulfur subunit: IVG45_06985.
(4) Hydrogen peroxide => Oxygen. 2 Hydrogen peroxide <=> Oxygen + 2 H2O (R00009, EC 1.11.1.6). Catalysed by catalase: IVG45_08840.
(5) From the product of step 3: Glyoxylate + L-Glutamate <=> 2-Oxoglutarate + Glycine. Glycine + 2-Oxoglutarate <=> Glyoxylate + L-Glutamate (R00372, EC 2.6.1.44). Catalysed by alanine-glyoxylate transaminase / serine-glyoxylate transaminase / serine-pyruvate transaminase: IVG45_03085.
  Alternative to step 5: Glyoxylate <=> Glycine. L-Alanine + Glyoxylate <=> Pyruvate + Glycine (R00369, EC 2.6.1.44). Catalysed by alanine-glyoxylate transaminase / serine-glyoxylate transaminase / serine-pyruvate transaminase: IVG45_03085.
(6) Glycine <=> L-Serine. Reaction R00945 (IVG45_02990), as in step 1 of module M00140.
(7) L-Serine + Glyoxylate <=> Hydroxypyruvate + Glycine. Reaction R00588 (IVG45_03085), as in step 2 of module M00346.
(8) Hydroxypyruvate <=> D-Glycerate. Reaction R01388 or R01392. No gene is listed for this step.
(9) D-Glycerate <=> 3-Phospho-D-glycerate. Reaction R01514. No gene is listed for this step.
(10) From the product of step 7: Glycine <=> Ammonia. Reaction R01221 (gcvP, lpdA, gcvT, gcvH), as in step 4 of module M00621.

Methionine biosynthesis, aspartate => homoserine => methionine (module M00017, partly present)
(1) L-Aspartate <=> 4-Phospho-L-aspartate. Reaction R00480 (IVG45_17995), as in step 1 of module M00016.
(2) 4-Phospho-L-aspartate <=> L-Aspartate 4-semialdehyde. Reaction R02291 (IVG45_15095), as in step 2 of module M00016.
(3) L-Aspartate 4-semialdehyde <=> L-Homoserine. L-Homoserine + NAD+ <=> L-Aspartate 4-semialdehyde + NADH + H+ (R01773, EC 1.1.1.3). Catalysed by homoserine dehydrogenase: IVG45_04710. Alternatively: L-Homoserine + NADP+ <=> L-Aspartate 4-semialdehyde + NADPH + H+ (R01775, EC 1.1.1.3). Catalysed by homoserine dehydrogenase: IVG45_04710.
(4) L-Homoserine <=> O-Succinyl-L-homoserine. Succinyl-CoA + L-Homoserine <=> CoA + O-Succinyl-L-homoserine (R01777, EC 2.3.1.46). Catalysed by homoserine O-succinyltransferase/O-acetyltransferase: IVG45_13215.
(5) O-Succinyl-L-homoserine <=> L-Cystathionine. Reaction R03260. No gene is listed for this step.
(6) From the product of step 3: L-Homoserine <=> O-Phospho-L-homoserine. Reaction R01771. No gene is listed for this step.
(7) O-Phospho-L-homoserine <=> L-Cystathionine. Reaction R13363. No gene is listed for this step.
(8) L-Cystathionine <=> L-Homocysteine. Reaction R01286. No gene is listed for this step.
(9) L-Homocysteine <=> L-Methionine. 5-Methyltetrahydrofolate + L-Homocysteine <=> Tetrahydrofolate + L-Methionine (R00946, EC 2.1.1.13). Catalysed by 5-methyltetrahydrofolate--homocysteine methyltransferase: metH (IVG45_16035).

Pyrimidine deoxyribonucleotide biosynthesis, UDP => dTTP (module M00938, partly present)
(1) UDP <=> dUDP. Reaction R02018 (IVG45_03110), as in step 7 of module M00053.
(2) dUDP <=> dUTP. Reaction R02331 (ndk), as in step 8 of module M00053.
(3) dUTP <=> dUMP. dUTP + H2O <=> dUMP + Diphosphate (R02100, EC 3.6.1.23). Catalysed by dUTP diphosphatase: dut (IVG45_21865).
(4) dUMP <=> dTMP. dUMP + 5,10-Methylenetetrahydrofolate <=> Dihydrofolate + dTMP (R02101, EC 2.1.1.45). Catalysed by thymidylate synthase: thyA (IVG45_16645).
(5) dTMP <=> dTDP. ATP + dTMP <=> ADP + dTDP (R02094, EC 2.7.4.9). Catalysed by dTMP kinase: IVG45_22065.
(6) dTDP <=> dTTP. ATP + dTDP <=> ADP + dTTP (R02093, EC 2.7.4.6). Catalysed by nucleoside-diphosphate kinase: ndk.

Thiamine biosynthesis, prokaryotes, AIR (+ DXP/glycine) => TMP/TPP (module M00895, partly present)
(1) Sulfur-carrier protein <=> Adenylyl-[sulfur-carrier protein]. Reaction R07459. No gene is listed for this step.
(2) Adenylyl-[sulfur-carrier protein] <=> Thiocarboxy-[sulfur-carrier protein]. Reaction R07461. No gene is listed for this step.
(3) New starting compound: Glycine <=> Iminoglycine. Glycine + Oxygen <=> Iminoglycine + Hydrogen peroxide (R07463, EC 1.4.3.19). Catalysed by glycine oxidase: thiO (IVG45_20165).
(4) 1-Deoxy-D-xylulose 5-phosphate + Iminoglycine + Thiocarboxy-[sulfur-carrier protein] <=> 2-[(2R,5Z)-2-Carboxy-4-methylthiazol-5(2H)-ylidene]ethyl phosphate. 1-Deoxy-D-xylulose 5-phosphate + Iminoglycine + Thiocarboxy-[sulfur-carrier protein] <=> 2-[(2R,5Z)-2-Carboxy-4-methylthiazol-5(2H)-ylidene]ethyl phosphate + Sulfur-carrier protein + 2 H2O (R10247, EC 2.8.1.10). Catalysed by thiazole synthase: thiS (IVG45_18300).
(5) 2-[(2R,5Z)-2-Carboxy-4-methylthiazol-5(2H)-ylidene]ethyl phosphate <=> 2-(2-Carboxy-4-methylthiazol-5-yl)ethyl phosphate. Reaction R09977. No gene is listed for this step.
(6) New starting compound: Aminoimidazole ribotide <=> 4-Amino-2-methyl-5-(phosphooxymethyl)pyrimidine. Aminoimidazole ribotide + S-Adenosyl-L-methionine <=> 4-Amino-2-methyl-5-(phosphooxymethyl)pyrimidine + 5'-Deoxyadenosine + L-Methionine + Formate + CO (R03472, EC 4.1.99.17). Catalysed by phosphomethylpyrimidine synthase: thiC (IVG45_21760).
(7) 4-Amino-2-methyl-5-(phosphooxymethyl)pyrimidine <=> 4-Amino-5-hydroxymethyl-2-methylpyrimidine diphosphate. ATP + 4-Amino-2-methyl-5-(phosphooxymethyl)pyrimidine <=> ADP + 4-Amino-5-hydroxymethyl-2-methylpyrimidine diphosphate (R04509, EC 2.7.4.7). Catalysed by hydroxymethylpyrimidine/phosphomethylpyrimidine kinase: IVG45_02875.
(8) 4-Amino-5-hydroxymethyl-2-methylpyrimidine diphosphate + 2-(2-Carboxy-4-methylthiazol-5-yl)ethyl phosphate <=> Thiamin monophosphate. 4-Amino-5-hydroxymethyl-2-methylpyrimidine diphosphate + 2-(2-Carboxy-4-methylthiazol-5-yl)ethyl phosphate <=> Thiamin monophosphate + Diphosphate + CO2 (R10712, EC 2.5.1.3). Catalysed by thiamine-phosphate pyrophosphorylase: IVG45_02870.
(9) Thiamin monophosphate <=> Thiamin diphosphate. ATP + Thiamin monophosphate <=> ADP + Thiamin diphosphate (R00617, EC 2.7.4.16). Catalysed by thiamine-monophosphate kinase: thiL (IVG45_02540).

Pyridoxal phosphate biosynthesis, erythrose-4P => pyridoxal-P (module M00124, partly present)
(1) D-Erythrose 4-phosphate <=> 4-Phospho-D-erythronate. Reaction R01825. No gene is listed for this step.
(2) 4-Phospho-D-erythronate <=> 2-Oxo-3-hydroxy-4-phosphobutanoate. Reaction R04210. No gene is listed for this step.
(3) 2-Oxo-3-hydroxy-4-phosphobutanoate <=> O-Phospho-4-hydroxy-L-threonine. O-Phospho-4-hydroxy-L-threonine + 2-Oxoglutarate <=> 2-Oxo-3-hydroxy-4-phosphobutanoate + L-Glutamate (R05085, EC 2.6.1.52). Catalysed by phosphoserine aminotransferase: serC.
(4) O-Phospho-4-hydroxy-L-threonine <=> 2-Amino-3-oxo-4-phosphonooxybutyrate. O-Phospho-4-hydroxy-L-threonine + NAD+ <=> 2-Amino-3-oxo-4-phosphonooxybutyrate + NADH + H+ (R05681, EC 1.1.1.262). Catalysed by 4-hydroxythreonine-4-phosphate dehydrogenase: pdxA (IVG45_15060).
(5) 2-Amino-3-oxo-4-phosphonooxybutyrate <=> 3-Amino-2-oxopropyl phosphate. 2-Amino-3-oxo-4-phosphonooxybutyrate <=> 3-Amino-2-oxopropyl phosphate + CO2 (R07406, EC 1.1.1.262). Catalysed by 4-hydroxythreonine-4-phosphate dehydrogenase: pdxA.
(6) 3-Amino-2-oxopropyl phosphate <=> Pyridoxine phosphate. 3-Amino-2-oxopropyl phosphate + 1-Deoxy-D-xylulose 5-phosphate <=> Pyridoxine phosphate + Orthophosphate + 2 H2O (R05838, EC 2.6.99.2). Catalysed by pyridoxine 5-phosphate synthase: pdxJ (IVG45_11605).
(7) Pyridoxine phosphate <=> Pyridoxal phosphate. Reaction R00278. No gene is listed for this step.

Proline metabolism (module M00972, partly present)
(1) L-Ornithine <=> L-Glutamate 5-semialdehyde. L-Ornithine + 2-Oxoglutarate <=> L-Glutamate 5-semialdehyde + L-Glutamate (R00667, EC 2.6.1.13). Catalysed by ornithine--oxo-acid transaminase: IVG45_22110.
(2) L-Glutamate 5-semialdehyde <=> (S)-1-Pyrroline-5-carboxylate. L-Glutamate 5-semialdehyde <=> (S)-1-Pyrroline-5-carboxylate + H2O (R03314). Non-enzymatic.
(3) (S)-1-Pyrroline-5-carboxylate <=> L-Proline. L-Proline + NAD+ <=> (S)-1-Pyrroline-5-carboxylate + NADH + H+ (R01248, EC 1.5.1.2). Catalysed by pyrroline-5-carboxylate reductase: IVG45_21840. Alternatively: Reaction R01251 (IVG45_21840), as in step 4 of module M00015.
(4) L-Proline <=> (S)-1-Pyrroline-5-carboxylate. Reaction R01253 (putA), as in step 1 of module M00970.

Tyrosine biosynthesis, chorismate => HPP => tyrosine (module M00025, partly present)
(1) Chorismate <=> Prephenate (R01715, EC 5.4.99.5). Catalysed by chorismate mutase / prephenate dehydratase: pheA (IVG45_06270).
(2) Prephenate <=> 3-(4-Hydroxyphenyl)pyruvate. Prephenate + NAD+ <=> 3-(4-Hydroxyphenyl)pyruvate + CO2 + NADH + H+ (R01728, EC 1.3.1.12). Catalysed by prephenate dehydrogenase: IVG45_06260.
(3) 3-(4-Hydroxyphenyl)pyruvate <=> L-Tyrosine. L-Tyrosine + 2-Oxoglutarate <=> 3-(4-Hydroxyphenyl)pyruvate + L-Glutamate (R00734, EC 2.6.1.1, 2.6.1.9). Catalysed by aspartate aminotransferase: IVG45_07395; histidinol-phosphate aminotransferase: IVG45_06265, IVG45_17765.

C10-C20 isoprenoid biosynthesis, bacteria (module M00364, partly present)
(1) Dimethylallyl diphosphate + Isopentenyl diphosphate <=> Geranyl diphosphate. Dimethylallyl diphosphate + Isopentenyl diphosphate <=> Diphosphate + Geranyl diphosphate (R01658, EC 2.5.1.1). Catalysed by geranylgeranyl diphosphate synthase, type II: ispA (IVG45_22155).
(2) Geranyl diphosphate + Isopentenyl diphosphate <=> trans,trans-Farnesyl diphosphate. Geranyl diphosphate + Isopentenyl diphosphate <=> Diphosphate + trans,trans-Farnesyl diphosphate (R02003, EC 2.5.1.10). Catalysed by geranylgeranyl diphosphate synthase, type II: ispA.
(3) trans,trans-Farnesyl diphosphate + Isopentenyl diphosphate <=> Geranylgeranyl diphosphate. trans,trans-Farnesyl diphosphate + Isopentenyl diphosphate <=> Diphosphate + Geranylgeranyl diphosphate (R02061, EC 2.5.1.29). Catalysed by geranylgeranyl diphosphate synthase, type II: ispA.

Methionine degradation (module M00035, partly present)
(1) L-Methionine <=> S-Adenosyl-L-methionine. Reaction R00177 (IVG45_20270), as in step 1 of module M00034.
(2) S-Adenosyl-L-methionine <=> S-Adenosyl-L-homocysteine. S-Adenosyl-L-methionine + DNA cytosine <=> S-Adenosyl-L-homocysteine + 5-Methylcytosine in DNA (R04858, EC 2.1.1.37). Catalysed by DNA (cytosine-5)-methyltransferase 1: IVG45_16435.
(3) S-Adenosyl-L-homocysteine <=> L-Homocysteine. S-Adenosyl-L-homocysteine + H2O <=> Adenosine + L-Homocysteine (R00192, EC 3.13.2.1). Catalysed by adenosylhomocysteinase: IVG45_20275.
(4) L-Serine + L-Homocysteine <=> L-Cystathionine. Reaction R01290. No gene is listed for this step.

Assimilatory nitrate reduction, nitrate => ammonia (module M00531, partly present)
(1) Nitrate <=> Nitrite. Nitrite + Acceptor + H2O <=> Nitrate + Reduced acceptor (R00798, EC 1.7.99.-). Catalysed by assimilatory nitrate reductase catalytic subunit: IVG45_11045.
(2) Nitrite <=> Ammonia. Ammonia + 3 NAD+ + 2 H2O <=> Nitrite + 3 NADH + 3 H+ (R00787, EC 1.7.1.15, 1.7.1.4). Catalysed by nitrite reductase (NADH) large subunit: nirB (IVG45_21015); nitrite reductase (NADH) small subunit: nirD (IVG45_21020); nitrite reductase [NAD(P)H] large subunit: IVG45_11050. Alternatively: Ammonia + 3 NADP+ + 2 H2O <=> Nitrite + 3 NADPH + 3 H+ (R00789, EC 1.7.1.4). Catalysed by nitrite reductase [NAD(P)H] large subunit: IVG45_11050.

Methanofuran biosynthesis (module M00935, partly present)
(1) D-Glyceraldehyde 3-phosphate <=> (5-Formylfuran-3-yl)methyl phosphate. (5-Formylfuran-3-yl)methyl phosphate + Orthophosphate + 2 H2O <=> 2 D-Glyceraldehyde 3-phosphate (R10935, EC 4.2.3.153). Catalysed by (5-formylfuran-3-yl)methyl phosphate synthase: IVG45_06390.
(2) (5-Formylfuran-3-yl)methyl phosphate <=> [5-(Aminomethyl)furan-3-yl]methyl phosphate. Reaction R11038. No gene is listed for this step.
(3) [5-(Aminomethyl)furan-3-yl]methyl phosphate <=> [5-(Aminomethyl)furan-3-yl]methyl diphosphate. Reaction R11039. No gene is listed for this step.
(4) New starting compound: L-Tyrosine <=> Tyramine. Reaction R00736. No gene is listed for this step.
(5) Tyramine <=> gamma-Glutamyltyramine. ATP + Tyramine + L-Glutamate <=> ADP + Orthophosphate + gamma-Glutamyltyramine (R10902, EC 6.3.4.24). Catalysed by tyramine---L-glutamate ligase: IVG45_03955.
(6) [5-(Aminomethyl)furan-3-yl]methyl diphosphate + gamma-Glutamyltyramine <=> (4-{4-[2-(gamma-L-Glutamylamino)ethyl]phenoxymethyl}furan-2-yl)methanamine. [5-(Aminomethyl)furan-3-yl]methyl diphosphate + gamma-Glutamyltyramine <=> (4-{4-[2-(gamma-L-Glutamylamino)ethyl]phenoxymethyl}furan-2-yl)methanamine + Diphosphate (R11040, EC 2.5.1.131). Catalysed by (4-(4-[2-(gamma-L-glutamylamino)ethyl]phenoxymethyl)furan-2-yl)methanamine synthase: IVG45_03960.

Thiamine salvage pathway, HMP/HET => TMP (module M00899, partly present)
(1) 5-(2-Hydroxyethyl)-4-methylthiazole <=> 4-Methyl-5-(2-phosphooxyethyl)thiazole. Reaction R04448. No gene is listed for this step.
(2) New starting compound: 4-Amino-5-hydroxymethyl-2-methylpyrimidine <=> 4-Amino-2-methyl-5-(phosphooxymethyl)pyrimidine. ATP + 4-Amino-5-hydroxymethyl-2-methylpyrimidine <=> ADP + 4-Amino-2-methyl-5-(phosphooxymethyl)pyrimidine (R03471, EC 2.7.1.49). Catalysed by hydroxymethylpyrimidine/phosphomethylpyrimidine kinase: IVG45_02875.
(3) 4-Amino-2-methyl-5-(phosphooxymethyl)pyrimidine <=> 4-Amino-5-hydroxymethyl-2-methylpyrimidine diphosphate. Reaction R04509 (IVG45_02875), as in step 7 of module M00895.
(4) 4-Amino-5-hydroxymethyl-2-methylpyrimidine diphosphate + 4-Methyl-5-(2-phosphooxyethyl)thiazole <=> Thiamin monophosphate. 4-Amino-5-hydroxymethyl-2-methylpyrimidine diphosphate + 4-Methyl-5-(2-phosphooxyethyl)thiazole <=> Diphosphate + Thiamin monophosphate (R03223, EC 2.5.1.3). Catalysed by thiamine-phosphate pyrophosphorylase: IVG45_02870.

Glycogen degradation, glycogen => glucose-6P (module M00855, partly present)
(1) Starch <=> D-Glucose 1-phosphate. Starch + Orthophosphate <=> Amylose + D-Glucose 1-phosphate (R02111, EC 2.4.1.1). Catalysed by glycogen phosphorylase: IVG45_19645; 4-alpha-glucanotransferase: malQ (IVG45_01990).
(2) D-Glucose 1-phosphate <=> D-Glucose 6-phosphate (R08639, EC 5.4.2.2). Catalysed by phosphoglucomutase: IVG45_15700; phosphomannomutase / phosphoglucomutase: IVG45_21860.

GDP-DDmanHep biosynthesis, sedoheptulose-7P => GDP-DDmanHep (module M01028, partly present)
(1) Sedoheptulose 7-phosphate <=> D-glycero-alpha-D-manno-Heptose 7-phosphate (R09769, EC 5.3.1.28). Catalysed by D-sedoheptulose 7-phosphate isomerase: IVG45_19330.
(2) D-glycero-alpha-D-manno-Heptose 7-phosphate <=> D-glycero-alpha-D-manno-Heptose 1,7-bisphosphate. Reaction R09770. No gene is listed for this step.
(3) D-glycero-alpha-D-manno-Heptose 1,7-bisphosphate <=> D-glycero-alpha-D-manno-Heptose 1-phosphate. D-glycero-alpha-D-manno-Heptose 1,7-bisphosphate + H2O <=> D-glycero-alpha-D-manno-Heptose 1-phosphate + Orthophosphate (R09771, EC 3.1.3.83). Catalysed by D-glycero-D-manno-heptose 1,7-bisphosphate phosphatase: gmhB.
(4) D-glycero-alpha-D-manno-Heptose 1-phosphate <=> GDP-D-glycero-alpha-D-manno-heptose. Reaction R09772. No gene is listed for this step.

CDP-Abe biosynthesis, Glc-1P => CDP-Abe (module M01030, partly present)
(1) D-Glucose 1-phosphate <=> CDP-glucose. CTP + D-Glucose 1-phosphate <=> Diphosphate + CDP-glucose (R00956, EC 2.7.7.33). Catalysed by glucose-1-phosphate cytidylyltransferase: rfbF (IVG45_08320).
(2) CDP-glucose <=> CDP-4-dehydro-6-deoxy-D-glucose. CDP-glucose <=> CDP-4-dehydro-6-deoxy-D-glucose + H2O (R02426, EC 4.2.1.45). Catalysed by CDP-glucose 4,6-dehydratase: rfbG (IVG45_08315).
(3) CDP-4-dehydro-6-deoxy-D-glucose <=> CDP-4-dehydro-3,6-dideoxy-D-glucose. Reaction R03391 or R03392. No gene is listed for this step.
(4) CDP-4-dehydro-3,6-dideoxy-D-glucose <=> CDP-abequose. Reaction R08711. No gene is listed for this step.

UDP-GalNAcA biosynthesis, UDP-GlcNAc => UDP-GalNAcA (module M01036, partly present)
(1) UDP-N-acetyl-alpha-D-glucosamine <=> UDP-N-acetyl-2-amino-2-deoxy-D-glucuronate. UDP-N-acetyl-alpha-D-glucosamine + 2 NAD+ + H2O <=> UDP-N-acetyl-2-amino-2-deoxy-D-glucuronate + 2 NADH + 2 H+ (R00421, EC 1.1.1.136). Catalysed by UDP-N-acetyl-D-glucosamine/UDP-N-acetyl-D-galactosamine dehydrogenase: tviB (IVG45_02235).
(2) UDP-N-acetyl-2-amino-2-deoxy-D-glucuronate <=> UDP-N-acetyl-D-galactosaminuronic acid. Reaction R08706. No gene is listed for this step.
(3) From the substrate of step 1: UDP-N-acetyl-alpha-D-glucosamine <=> UDP-N-acetyl-D-galactosamine. Reaction R00418. No gene is listed for this step.
(4) UDP-N-acetyl-D-galactosamine <=> UDP-N-acetyl-D-galactosaminuronic acid. UDP-N-acetyl-D-galactosamine + 2 NAD+ + H2O <=> UDP-N-acetyl-D-galactosaminuronic acid + 2 NADH + 2 H+ (R06894, EC 1.1.1.-). Catalysed by UDP-N-acetyl-D-glucosamine/UDP-N-acetyl-D-galactosamine dehydrogenase: tviB.

Further reactions
  Propanoyl-CoA <=> L-erythro-3-Methylmalyl-CoA. Propanoyl-CoA + Glyoxylate <=> L-erythro-3-Methylmalyl-CoA (R00934, EC 4.1.3.24). Catalysed by malyl-CoA/(S)-citramalyl-CoA lyase: IVG45_03090.
  (3S)-Citramalyl-CoA <=> Acetyl-CoA + Pyruvate (R00237, EC 4.1.3.25). Catalysed by malyl-CoA/(S)-citramalyl-CoA lyase: IVG45_03090.
  trans,trans-Farnesyl diphosphate <=> Presqualene diphosphate. 2 trans,trans-Farnesyl diphosphate <=> Diphosphate + Presqualene diphosphate (R00702, EC 2.5.1.96). Catalysed by 4,4'-diapophytoene synthase: IVG45_22125.
  2-Oxoglutarate + Acetyl-CoA <=> (R)-2-Hydroxybutane-1,2,4-tricarboxylate. Acetyl-CoA + H2O + 2-Oxoglutarate <=> (R)-2-Hydroxybutane-1,2,4-tricarboxylate + CoA (R00271, EC 2.3.3.14). Catalysed by homocitrate synthase NifV: nifV (IVG45_07500).
  2-Oxoglutarate <=> L-Glutamate. L-Glutamate + NADP+ + H2O <=> 2-Oxoglutarate + Ammonia + NADPH + H+ (R00248, EC 1.4.1.13). Catalysed by glutamate synthase (NADPH) large chain: IVG45_04905.
  trans-Anhydromevalonate 5-phosphate <=> Isopentenyl phosphate. trans-Anhydromevalonate 5-phosphate <=> Isopentenyl phosphate + CO2 (R12895, EC 4.1.1.126). Catalysed by flavin prenyltransferase: IVG45_20180.
  Uridine <=> alpha-D-Ribose 1-phosphate. Uridine + Orthophosphate <=> Uracil + alpha-D-Ribose 1-phosphate (R01876, EC 2.4.2.2). Catalysed by purine/pyrimidine-nucleoside phosphorylase: IVG45_08070.
  Demethylmenaquinol <=> Menaquinol. Demethylmenaquinol + S-Adenosyl-L-methionine <=> Menaquinol + S-Adenosyl-L-homocysteine (R09736, EC 2.1.1.163). Catalysed by demethylmenaquinone methyltransferase / 2-methoxy-6-polyprenyl-1,4-benzoquinol methylase: ubiE.
  trans-Cinnamate <=> cis-3-(3-Carboxyethenyl)-3,5-cyclohexadiene-1,2-diol. trans-Cinnamate + Oxygen + NADH + H+ <=> cis-3-(3-Carboxyethenyl)-3,5-cyclohexadiene-1,2-diol + NAD+ (R06783, EC 1.14.12.19). Catalysed by 3-phenylpropionate/trans-cinnamate dioxygenase ferredoxin component: IVG45_12920.
  Coproporphyrin III <=> Fe-coproporphyrin III. Fe-coproporphyrin III + 2 H+ <=> Coproporphyrin III + Fe2+ (R11329, EC 4.99.1.9). Catalysed by protoporphyrin/coproporphyrin ferrochelatase: hemH.
  (Z)-But-2-ene-1,2,3-tricarboxylate <=> (2S,3R)-3-Hydroxybutane-1,2,3-tricarboxylate. (2S,3R)-3-Hydroxybutane-1,2,3-tricarboxylate <=> (Z)-But-2-ene-1,2,3-tricarboxylate + H2O (R04425, EC 4.2.1.99). Catalysed by aconitate hydratase 2 / 2-methylisocitrate dehydratase: acnB.
  L-Leucine <=> 4-Methyl-2-oxopentanoate. L-Leucine + 2-Oxoglutarate <=> 4-Methyl-2-oxopentanoate + L-Glutamate (R01090, EC 2.6.1.42). Catalysed by branched-chain amino acid aminotransferase: IVG45_04335, ilvE.
  Oxaloacetate <=> L-Aspartate. L-Aspartate + 2-Oxoglutarate <=> Oxaloacetate + L-Glutamate (R00355, EC 2.6.1.1). Catalysed by aspartate aminotransferase: IVG45_07395.
  CO2 <=> Formylmethanofuran. Formylmethanofuran + 2 Oxidized ferredoxin + H2O <=> Methanofuran + 2 Reduced ferredoxin + CO2 + 2 H+ (R03015, EC 1.2.7.12). Catalysed by formylmethanofuran dehydrogenase subunit A: IVG45_11255, IVG45_17725; formylmethanofuran dehydrogenase subunit B: IVG45_17730; formylmethanofuran dehydrogenase subunit C: IVG45_17715.
  Formylmethanofuran <=> 5-Formyl-5,6,7,8-tetrahydromethanopterin. Formylmethanofuran + 5,6,7,8-Tetrahydromethanopterin <=> Methanofuran + 5-Formyl-5,6,7,8-tetrahydromethanopterin (R03390, EC 2.3.1.101). Catalysed by formylmethanofuran--tetrahydromethanopterin N-formyltransferase: fhcD (IVG45_17720).
  5-Formyl-5,6,7,8-tetrahydromethanopterin <=> 5,10-Methenyltetrahydromethanopterin. 5,10-Methenyltetrahydromethanopterin + H2O <=> 5-Formyl-5,6,7,8-tetrahydromethanopterin + H+ (R03464, EC 3.5.4.27). Catalysed by methenyltetrahydromethanopterin cyclohydrolase: IVG45_03930.
  Sirohydrochlorin <=> Siroheme. Siroheme + 2 H+ <=> Fe2+ + Sirohydrochlorin (R02864, EC 4.99.1.4). Catalysed by uroporphyrin-III C-methyltransferase / precorrin-2 dehydrogenase / sirohydrochlorin ferrochelatase: cobA.
  Anthraniloyl-CoA <=> 2-Methylquinolin-4-ol. Anthraniloyl-CoA + 2 Malonyl-CoA <=> 2-Methylquinolin-4-ol + 3 CO2 + 3 CoA (R12049, EC 2.3.1.-). Catalysed by acyl carrier protein: IVG45_04465, IVG45_15175, IVG45_19205, acpP (IVG45_22045).
  Indoleglycerol phosphate <=> Indole. Indoleglycerol phosphate <=> Indole + D-Glyceraldehyde 3-phosphate (R02340, EC 4.2.1.20). Catalysed by tryptophan synthase alpha chain: IVG45_02450; tryptophan synthase beta chain: trpB.
  Nitrogen <=> Ammonia. 16 ATP + Nitrogen + 8 Reduced ferredoxin + 8 H+ + 16 H2O <=> 16 Orthophosphate + 16 ADP + 8 Oxidized ferredoxin + 2 Ammonia + Hydrogen (R05185, EC 1.18.6.1). Catalysed by nitrogenase molybdenum-iron protein alpha chain: nifD (IVG45_08390); nitrogenase iron protein NifH: nifH (IVG45_08395); nitrogenase molybdenum-iron protein beta chain: nifK (IVG45_08385).
  Ammonia <=> Hydroxylamine. Ammonia + Oxygen + Ubiquinol <=> Hydroxylamine + H2O + Ubiquinone (R00148, EC 1.14.99.39). Catalysed by methane/ammonia monooxygenase subunit B: IVG45_01185, IVG45_17420; methane/ammonia monooxygenase subunit C: IVG45_01180, IVG45_17410.
  Nitric oxide <=> Nitrous oxide. 2 Nitric oxide + 2 Ferrocytochrome c + 2 H+ <=> Nitrous oxide + 2 Ferricytochrome c + H2O (R00294, EC 1.7.2.5). Catalysed by nitric oxide reductase subunit C: IVG45_11670; nitric oxide reductase subunit B: IVG45_03735, IVG45_11665.
  Acetate <=> Acetyl-CoA. ATP + Acetate + CoA <=> AMP + Diphosphate + Acetyl-CoA (R00235, EC 6.2.1.1). Catalysed by acetyl-CoA synthetase: acs (IVG45_06820).
  L-Gulonate <=> L-Gulono-1,4-lactone. L-Gulono-1,4-lactone + H2O <=> L-Gulonate (R02933, EC 3.1.1.17). Catalysed by gluconolactonase: IVG45_07835.
  Thiamin monophosphate <=> Thiamine. Thiamin monophosphate + H2O <=> Thiamine + Orthophosphate (R02135, EC 3.1.3.100). Catalysed by ribosome biogenesis GTPase / thiamine phosphate phosphatase: rsgA (IVG45_09900).
  L-Threonine <=> 2-Oxobutanoate. L-Threonine <=> 2-Oxobutanoate + Ammonia (R00996, EC 4.3.1.19). Catalysed by threonine dehydratase: ilvA (IVG45_13285).
  7,8-Dihydroneopterin 3'-triphosphate <=> 6-Pyruvoyltetrahydropterin. 7,8-Dihydroneopterin 3'-triphosphate <=> 6-Pyruvoyltetrahydropterin + Triphosphate (R04286, EC 4.2.3.12). Catalysed by 6-pyruvoyltetrahydropterin/6-carboxytetrahydropterin synthase: queD, IVG45_13770.
  Ammonia <=> L-Glutamine. ATP + L-Glutamate + Ammonia <=> ADP + Orthophosphate + L-Glutamine (R00253, EC 6.3.1.2). Catalysed by glutamine synthetase: glnA (IVG45_20970).
  (2R)-3-Sulfolactate <=> 3-Sulfopyruvate. (2R)-3-Sulfolactate + NAD+ <=> 3-Sulfopyruvate + NADH + H+ (R07136, EC 1.1.1.37). Catalysed by malate dehydrogenase: IVG45_03005.
  O-Phospho-L-homoserine <=> L-Threonine. O-Phospho-L-homoserine + H2O <=> L-Threonine + Orthophosphate (R01466, EC 4.2.3.1). Catalysed by threonine synthase: IVG45_04715.
  L-Serine <=> Pyruvate. L-Serine <=> Pyruvate + Ammonia (R00220, EC 4.3.1.17, 4.3.1.19). Catalysed by L-serine dehydratase: IVG45_16195; threonine dehydratase: ilvA.
  8-Amino-7-(carboxyamino)nonanoate <=> Dethiobiotin. 8-Amino-7-(carboxyamino)nonanoate + ATP <=> Dethiobiotin + ADP + Orthophosphate (R12934, EC 6.3.3.3). Catalysed by dethiobiotin synthetase: bioD.
  Decaprenol phosphate + UDP-N-acetyl-D-glucosamine <=> GlcNAc-pyrophosphoryldecaprenol. UDP-N-acetyl-D-glucosamine + Decaprenol phosphate <=> UMP + GlcNAc-pyrophosphoryldecaprenol (R12075, EC 2.7.8.35). Catalysed by UDP-GlcNAc:undecaprenyl-phosphate/decaprenyl-phosphate GlcNAc-1-phosphate transferase: IVG45_18145.
  1D-myo-Inositol 3-phosphate <=> myo-Inositol. 1D-myo-Inositol 3-phosphate + H2O <=> myo-Inositol + Orthophosphate (R01187, EC 3.1.3.25). Catalysed by myo-inositol-1(or 4)-monophosphatase: IVG45_01235, IVG45_21000.
  L-Arginine <=> Agmatine. L-Arginine <=> Agmatine + CO2 (R00566, EC 4.1.1.19). Catalysed by arginine decarboxylase: speA (IVG45_16110).
  N-Acetylputrescine <=> N4-Acetylaminobutanal. N-Acetylputrescine + H2O + Oxygen <=> N4-Acetylaminobutanal + Ammonia + Hydrogen peroxide (R04025, EC 1.4.3.4). Catalysed by monoamine oxidase: IVG45_13935.
  D-Ribulose 5-phosphate + Formaldehyde <=> D-arabino-Hex-3-ulose 6-phosphate (R05338, EC 4.1.2.43). Catalysed by 3-hexulose-6-phosphate synthase: hxlA (IVG45_20185).
  UDP-alpha-D-galactose <=> UDP-glucose. UDP-glucose <=> UDP-alpha-D-galactose (R00291, EC 5.1.3.2). Catalysed by UDP-glucose 4-epimerase: galE (IVG45_08140), IVG45_08245.
